Path2Models BMID000000142391: Carbon fixation in photosynthetic organisms
Organism: Carnobacterium maltaromaticum LMA28
13 reactions and 11 genes.
The model assigns no subsystems; reactions are grouped by the KEGG pathway of their KEGG reaction, so a group may be only a fragment of its pathway. Arrows are two-way because the pipeline did not curate directions.

1. D-fructose-1,6-bisphosphate D-glyceraldehyde-3-phosphate-lyase (glycerone-phosphate-forming), EC 4.1.2.13
   D-fructofuranose 1,6-bisphosphate(4-) ⇌ D-glyceraldehyde 3-phosphate + glycerone phosphate  (intracellular)
   Genes: BN424_191
   KEGG R01068, R01070

2. D-glyceraldehyde-3-phosphate:NAD+ oxidoreductase (phosphorylating), EC 1.2.1.12, 1.2.1.13, 1.2.1.59
   H(+) + NADH(2-) + 3-phosphonato-D-glyceroyl phosphate(4-) ⇌ D-glyceraldehyde 3-phosphate + NAD(+) + phosphate  (intracellular)
   Genes: BN424_2847
   KEGG R01061

3. D-glyceraldehyde-3-phosphate aldose-ketose-isomerase, EC 5.3.1.1
   glycerone phosphate ⇌ D-glyceraldehyde 3-phosphate  (intracellular)
   Genes: BN424_2845
   KEGG R01015

4. Sedoheptulose-7-phosphate:D-glyceraldehyde-3-phosphate glycolaldehyde transferase, EC 2.2.1.1
   sedoheptulose 7-phosphate(2-) + D-glyceraldehyde 3-phosphate ⇌ D-xylulose 5-phosphate(2-) + D-ribose 5-phosphate  (intracellular)
   Genes: BN424_2053
   KEGG R01641

5. D-ribose-5-phosphate aldose-ketose-isomerase, EC 5.3.1.20, 5.3.1.6
   D-ribulose 5-phosphate(2-) ⇌ D-ribose 5-phosphate  (intracellular)
   Genes: BN424_577
   KEGG R01056

6. D-Ribulose-5-phosphate 3-epimerase, EC 5.1.3.1
   D-xylulose 5-phosphate(2-) ⇌ D-ribulose 5-phosphate(2-)  (intracellular)
   Genes: BN424_1535
   KEGG R01529

7. D-Fructose 6-phosphate:D-glyceraldehyde-3-phosphate glycolaldehyde transferase, EC 2.2.1.1
   D-xylulose 5-phosphate(2-) + D-erythrose 4-phosphate(2-) ⇌ D-glyceraldehyde 3-phosphate + beta-D-fructofuranose 6-phosphate(2-)  (intracellular)
   Genes: BN424_2053
   KEGG R01067, R01830

8. D-glyceraldehyde-3-phosphate:NADP+ oxidoreductase (phosphorylating), EC 1.2.1.13, 1.2.1.59
   H(+) + 3-phosphonato-D-glyceroyl phosphate(4-) + NADPH ⇌ NADP(+) + D-glyceraldehyde 3-phosphate + phosphate  (intracellular)
   Genes: BN424_2847
   KEGG R01063

9. D-Fructose-1,6-bisphosphate 1-phosphohydrolase, EC 3.1.3.11
   H2O + D-fructofuranose 1,6-bisphosphate(4-) ⇌ beta-D-fructofuranose 6-phosphate(2-) + phosphate  (intracellular)
   Genes: BN424_923 or BN424_1591
   KEGG R00762, R04780

10. (S)-malate:NAD+ oxidoreductase (decarboxylating), EC 1.1.1.38, 1.1.1.39, 1.1.1.40, 4.1.1.3
   NAD(+) + (S)-malate ⇌ NADH(2-) + CO(2) + pyruvate  (intracellular)
   Genes: BN424_32
   KEGG R00214

11. L-Alanine:2-oxoglutarate aminotransferase, EC 2.6.1.2
   pyruvate + L-glutamate ⇌ 2-oxoglutarate + L-alanine zwitterion  (intracellular)
   Genes: BN424_979
   KEGG R00258

12. Sedoheptulose 1,7-bisphosphate D-glyceraldehyde-3-phosphate-lyase, EC 4.1.2.-, 4.1.2.13
   D-erythrose 4-phosphate(2-) + glycerone phosphate ⇌ sedoheptulose 1,7-bisphosphate(4-)  (intracellular)
   Genes: BN424_191
   KEGG R01829

13. ATP:3-phospho-D-glycerate 1-phosphotransferase, EC 2.7.2.3
   3-phosphonato-D-glyceroyl phosphate(4-) + ADP ⇌ 3-phospho-D-glycerate + ATP  (intracellular)
   Genes: BN424_2846
   KEGG R01512

Genes: BN424_191, BN424_2847, BN424_2845, BN424_923, BN424_1591, BN424_2846, BN424_2053, BN424_577, BN424_1535, BN424_32, BN424_979